A KEGG organism pathway
Organism: Yersinia enterocolitica subsp. palearctica 105.5R(r) (serotype:O:9) (Prokaryotes > Bacteria > Enterobacteria > Yersinia)
Projected from a reference pathway through KEGG orthologs, so not all of it need apply to this organism.

Reactions:
- O-1-Alk-1-enyl-2-acyl-sn-glycero-3-phosphoethanolamine => 1-(1-Alkenyl)-sn-glycero-3-phosphoethanolamine. O-1-Alk-1-enyl-2-acyl-sn-glycero-3-phosphoethanolamine + H2O <=> 1-(1-Alkenyl)-sn-glycero-3-phosphoethanolamine + Carboxylate (R07379, EC 3.1.1.4). Catalysed by phospholipase A1/A2: YE105_C0203.
- 1-Radyl-2-acyl-sn-glycero-3-phosphocholine => 1-Organyl-2-lyso-sn-glycero-3-phosphocholine. 1-Radyl-2-acyl-sn-glycero-3-phosphocholine + H2O <=> 1-Organyl-2-lyso-sn-glycero-3-phosphocholine + Carboxylate (R07387, EC 3.1.1.4). Catalysed by phospholipase A1/A2: YE105_C0203.

This pathway is Ether lipid metabolism - Yersinia enterocolitica subsp. palearctica 105.5R(r) (serotype:O:9).
KEGG pathway yep00565
Class: Metabolism > Lipid metabolism
